Glycerophospholipid metabolism in an organism or community that the file does not name
Subsystem of E. coli iJR904 (bioasp/meneco-pp), a genome-scale metabolic model of an organism or community that the file does not name. It holds 134 reactions.
The model file names no subsystems; reactions are grouped by the subsystem or pathway that their identifiers have in BiGG, VMH, KEGG or MetaCyc, so a group may be only a fragment of its pathway.

- 2-Acyl-sn-glycero-3-phosphoethanolamine (n-C18:1) + ATP C10H12N5O13P3 + Octadecenoate (n-C18:1) => Phosphatidylethanolamine (dioctadec-11-enoyl, n-C18:1) + Diphosphate + AMP C10H12N5O7P in the cytosol. 2-acyl-glycerophospho-ethanolamine acyltransferase (n-C18:1), no gene assigned.
- 2 S-Adenosyl-L-methionine + Phosphatidylethanolamine (dioctadec-11-enoyl, n-C18:1) => Cyclopropane phosphatidylethanolamine (dioctadec-11,12-cyclo-anoyl, n-C18:0 cyclo) + 2 H+ + 2 S-Adenosyl-L-homocysteine in the cytosol. Cyclopropane fatty acid synthase (Phosphatidylethanolamine, n-C18:0) (EC 2.1.1.79), no gene assigned.
- 1-dodecanoyl-sn-glycerol 3-phosphate + Dodecanoyl-ACP (n-C12:0ACP) => ACP + 1,2-didodecanoyl-sn-glycerol 3-phosphate in the cytosol. 1-tetradecanoyl-sn-glycerol 3-phosphate O-acyltransferase (n-C12:0) (EC 2.3.1.51), no gene assigned.
- H2O + 1,2-didodecanoyl-sn-glycerol 3-phosphate => 1,2-Diacyl-sn-glycerol (didodecanoyl, n-C12:0) + Phosphate in the cytosol. Phosphatidate phosphatase (n-C12:0), no gene assigned.
- 1,2-Diacyl-sn-glycerol (didodecanoyl, n-C12:0) + ATP C10H12N5O13P3 => ADP C10H12N5O10P2 + H+ + 1,2-didodecanoyl-sn-glycerol 3-phosphate in the cytosol. Diacylglycerol kinase (n-C12:0), no gene assigned.
- Acetol cytosol + H+ + NADH => NAD+ + (R)-Propane-1,2-diol in the cytosol. Aldose reductase (acetol), no gene assigned.
- CDP-1,2-didodecanoylglycerol + H2O => 2 H+ + 1,2-didodecanoyl-sn-glycerol 3-phosphate + CMP C9H12N3O8P in the cytosol. CDP-Diacylglycerol pyrophostatase (n-C12:0) (EC 3.6.1.26), no gene assigned.
- CDP-1,2-dihexadecanoylglycerol + H2O => 2 H+ + CMP C9H12N3O8P + 1,2-dihexadecanoyl-sn-glycerol 3-phosphate in the cytosol. CDP-Diacylglycerol pyrophostatase (n-C16:0) (EC 3.6.1.26), no gene assigned.
- H2O + 1,2-dihexadecanoyl-sn-glycerol 3-phosphate => Phosphate + 1,2-Diacyl-sn-glycerol (dihexadecanoyl, n-C16:0) in the cytosol. Phosphatidate phosphatase (n-C16:0) (EC 3.1.3.4), no gene assigned.
- 1,2-Diacyl-sn-glycerol (dihexadecanoyl, n-C16:0) + ATP C10H12N5O13P3 => ADP C10H12N5O10P2 + H+ + 1,2-dihexadecanoyl-sn-glycerol 3-phosphate in the cytosol. Diacylglycerol kinase (n-C16:0) (EC 2.7.1.107), no gene assigned.
- Cardiolipin (tetradodecanoyl, n-C12:0) + H2O => Phosphatidylglycerol (didodecanoyl, n-C12:0) + 1,2-didodecanoyl-sn-glycerol 3-phosphate + H+ in the periplasm. Cardiolipin hydrolase (periplasm, n-C12:0), no gene assigned.
- H2O + 1,2-didodecanoyl-sn-glycerol 3-phosphate => 1,2-Diacyl-sn-glycerol (didodecanoyl, n-C12:0) + Phosphate in the periplasm. Phosphatidate phosphatase (periplasmic, n-C12:0), no gene assigned.
- H2O + 1,2-didodecanoyl-sn-glycerol 3-phosphate => Dodecanoate (n-C12:0) + 1-dodecanoyl-sn-glycerol 3-phosphate + H+ in the periplasm. Phospholipase A2 (phosphatidate, n-C12:0) (periplasm) (EC 3.1.1.4), no gene assigned.
- 1-dodecanoyl-sn-glycerol 3-phosphate + H2O => Glycerol 3-phosphate + Dodecanoate (n-C12:0) + H+ in the periplasm. Lysophospholipase L1 (2-acylglycerophosphotidate, n-C12:0) (periplasm) (EC 3.1.1.5), no gene assigned.
- Cardiolipin (tetrahexadecanoyl, n-C16:0) + H2O => Phosphatidylglycerol (dihexadecanoyl, n-C16:0) + 1,2-dihexadecanoyl-sn-glycerol 3-phosphate + H+ in the periplasm. Cardiolipin hydrolase (periplasm, n-C16:0), no gene assigned.
- H2O + 1,2-dihexadecanoyl-sn-glycerol 3-phosphate => Phosphate + 1,2-Diacyl-sn-glycerol (dihexadecanoyl, n-C16:0) in the periplasm. Phosphatidate phosphatase (periplasmic, n-C16:0) (EC 3.1.3.4), no gene assigned.
- H2O + 1,2-dihexadecanoyl-sn-glycerol 3-phosphate => 2-hexadecanoyl-sn-glycerol 3-phosphate + Hexadecanoate (n-C16:0) in the periplasm. Phospholipase A1 (phosphatidate, n-C16:0) (periplasm) (EC 3.1.1.32), no gene assigned.
- H2O + 1,2-dihexadecanoyl-sn-glycerol 3-phosphate => 1-hexadecanoyl-sn-glycerol 3-phosphate + Hexadecanoate (n-C16:0) + H+ in the periplasm. Phospholipase A2 (phosphatidate, n-C16:0) (periplasm) (EC 3.1.1.4), no gene assigned.
- 1,2-Diacyl-sn-glycerol (dioctadec-11-enoyl, n-C18:1) + ATP C10H12N5O13P3 => 1,2-dioctadec-11-enoyl-sn-glycerol 3-phosphate + ADP C10H12N5O10P2 + H+ in the cytosol. Diacylglycerol kinase (n-C18:1), no gene assigned.
- CTP C9H12N3O14P3 + H+ + 1,2-dioctadec-11-enoyl-sn-glycerol 3-phosphate => CDP-1,2-dioctadec-11-enoylglycerol + Diphosphate in the cytosol. CDP-diacylglycerol synthetase (n-C18:1) (EC 2.7.7.41), no gene assigned.
- CDP-1,2-dioctadec-11-enoylglycerol + Glycerol 3-phosphate => H+ + CMP C9H12N3O8P + Phosphatidylglycerophosphate (dioctadec-11-enoyl, n-C18:1) in the cytosol. Phosphatidylglycerol synthase (n-C18:1) (EC 2.7.8.5), no gene assigned.
- H2O + Phosphatidylglycerophosphate (dioctadec-11-enoyl, n-C18:1) => Phosphate + Phosphatidylglycerol (dioctadec-11-enoyl, n-C18:1) in the cytosol. Phosphatidylglycerol phosphate phosphatase (n-C18:1) (EC 3.1.3.27), no gene assigned.
- 2 S-Adenosyl-L-methionine + Phosphatidylglycerol (dioctadec-11-enoyl, n-C18:1) => 2 H+ + Cyclopropane phosphatidylglycerol (dioctadec-11,12-cyclo-anoyl, n-C18:0 cyclo) + 2 S-Adenosyl-L-homocysteine in the cytosol. Cyclopropane fatty acid synthase (Phosphatidylglycerol, n-C18:0) (EC 2.1.1.79), no gene assigned.
- 2-Acyl-sn-glycero-3-phosphoethanolamine (n-C18:1) + Phosphatidylglycerol (dioctadec-11-enoyl, n-C18:1) => Sn-Glycero-3-phosphoethanolamine + Acyl phosphatidylglycerol (n-C18:1) in the cytosol. Lysophospholipase L2 (acyltransferase, 2-acyl-glycerophosphoethanolamine, n-C18:1), no gene assigned.
- Sn-Glycero-3-phosphoethanolamine + H2O => H+ + Glycerol 3-phosphate + Ethanolamine in the cytosol. Glycerophosphodiester phosphodiesterase (Glycerophosphoethanolamine) (EC 3.1.4.2, 3.1.4.46), no gene assigned.
- Glycerol 3-phosphate + Myristoyl-ACP (n-C14:0ACP) => 1-tetradecanoyl-sn-glycerol 3-phosphate + ACP in the cytosol. Glycerol-3-phosphate acyltransferase (C14:0) (EC 2.3.1.15), no gene assigned.
- Glycerol 3-phosphate + Palmitoyl-ACP (n-C16:0ACP) => ACP + 1-hexadecanoyl-sn-glycerol 3-phosphate in the cytosol. Glycerol-3-phosphate acyltransferase (C16:0) (EC 2.3.1.15), no gene assigned.
- Glycerol 3-phosphate + Cis-hexadec-9-enoyl-[acyl-carrier protein] (n-C16:1) => 1-hexadec-9-enoyl-sn-glycerol 3-phosphate + ACP in the cytosol. Glycerol-3-phosphate acyltransferase (C16:1) (EC 2.3.1.15), no gene assigned.
- Glycerol 3-phosphate + Octadecanoyl-ACP (n-C18:0ACP) => 1-octadecanoyl-sn-glycerol 3-phosphate + ACP in the cytosol. Glycerol-3-phosphate acyltransferase (C18:0) (EC 2.3.1.15), no gene assigned.
- 1-octadecanoyl-sn-glycerol 3-phosphate + Octadecanoyl-ACP (n-C18:0ACP) => ACP + 1,2-dioctadecanoyl-sn-glycerol 3-phosphate in the cytosol. 1-octadecanoyl-sn-glycerol 3-phosphate O-acyltransferase (n-C18:0) (EC 2.3.1.51), no gene assigned.
- CTP C9H12N3O14P3 + H+ + 1,2-dioctadecanoyl-sn-glycerol 3-phosphate => Diphosphate + CDP-1,2-dioctadecanoylglycerol in the cytosol. CDP-diacylglycerol synthetase (n-C18:0) (EC 2.7.7.41), no gene assigned.
- CDP-1,2-dioctadecanoylglycerol + H2O => 2 H+ + CMP C9H12N3O8P + 1,2-dioctadecanoyl-sn-glycerol 3-phosphate in the cytosol. CDP-Diacylglycerol pyrophostatase (n-C18:0) (EC 3.6.1.26), no gene assigned.
- H2O + 1,2-dioctadecanoyl-sn-glycerol 3-phosphate => Phosphate + 1,2-Diacyl-sn-glycerol (dioctadecanoyl, n-C18:0) in the cytosol. Phosphatidate phosphatase (n-C18:0), no gene assigned.
- 1,2-Diacyl-sn-glycerol (dioctadecanoyl, n-C18:0) + ATP C10H12N5O13P3 => ADP C10H12N5O10P2 + H+ + 1,2-dioctadecanoyl-sn-glycerol 3-phosphate in the cytosol. Diacylglycerol kinase (n-C18:0), no gene assigned.
- CDP-1,2-dioctadecanoylglycerol + Glycerol 3-phosphate => Phosphatidylglycerophosphate (dioctadecanoyl, n-C18:0) + H+ + CMP C9H12N3O8P in the cytosol. Phosphatidylglycerol synthase (n-C18:0) (EC 2.7.8.5), no gene assigned.
- H2O + Phosphatidylglycerophosphate (dioctadecanoyl, n-C18:0) => Phosphatidylglycerol (dioctadecanoyl, n-C18:0) + Phosphate in the cytosol. Phosphatidylglycerol phosphate phosphatase (n-C18:0) (EC 3.1.3.27), no gene assigned.
- Glycerol 3-phosphate + Cis-octadec-11-enoyl-[acyl-carrier protein] (n-C18:1) => 1-octadec-11-enoyl-sn-glycerol 3-phosphate + ACP in the cytosol. Glycerol-3-phosphate acyltransferase (C18:1) (EC 2.3.1.15), no gene assigned.
- 1-octadec-11-enoyl-sn-glycerol 3-phosphate + Cis-octadec-11-enoyl-[acyl-carrier protein] (n-C18:1) => 1,2-dioctadec-11-enoyl-sn-glycerol 3-phosphate + ACP in the cytosol. 1-octadec-7-enoyl-sn-glycerol 3-phosphate O-acyltransferase (n-C18:1) (EC 2.3.1.51), no gene assigned.
- CDP-1,2-didodecanoylglycerol + Glycerol 3-phosphate => H+ + CMP C9H12N3O8P + Phosphatidylglycerophosphate (didodecanoyl, n-C12:0) in the cytosol. Phosphatidylglycerol synthase (n-C12:0) (EC 2.7.8.5), no gene assigned.
- CDP-1,2-ditetradecanoylglycerol + Glycerol 3-phosphate => H+ + Phosphatidylglycerophosphate (ditetradecanoyl, n-C14:0) + CMP C9H12N3O8P in the cytosol. Phosphatidylglycerol synthase (n-C14:0), no gene assigned.
- CDP-1,2-dihexadec-9-enoylglycerol + Glycerol 3-phosphate => H+ + Phosphatidylglycerophosphate (dihexadec-9-enoyl, n-C16:1) + CMP C9H12N3O8P in the cytosol. Phosphatidylglycerol synthase (n-C16:1) (EC 2.7.8.5), no gene assigned.
- H2O + Phosphatidylglycerophosphate (dihexadec-9-enoyl, n-C16:1) => Phosphate + Phosphatidylglycerol (dihexadec-9-enoyl, n-C16:1) in the cytosol. Phosphatidylglycerol phosphate phosphatase (n-C16:1) (EC 3.1.3.27), no gene assigned.
- 2-Acyl-sn-glycero-3-phosphoethanolamine (n-C16:1) + Phosphatidylglycerol (dihexadec-9-enoyl, n-C16:1) => Sn-Glycero-3-phosphoethanolamine + Acyl phosphatidylglycerol (n-C16:1) in the cytosol. Lysophospholipase L2 (acyltransferase, 2-acyl-glycerophosphoethanolamine, n-C16:1), no gene assigned.
- 2-Acyl-sn-glycero-3-phosphoglycerol (n-C16:1) + Phosphatidylglycerol (dihexadec-9-enoyl, n-C16:1) => Acyl phosphatidylglycerol (n-C16:1) + Glycerophosphoglycerol in the cytosol. Lysophospholipase L2 (acyltransferase, 2-acyl-glycerophosphoglycerol, n-C16:1), no gene assigned.
- Glycerophosphoglycerol + H2O => H+ + Glycerol 3-phosphate + Glycerol in the cytosol. Glycerophosphodiester phosphodiesterase (Glycerophosphoglycerol) (EC 3.1.4.46), no gene assigned.
- 2-Acyl-sn-glycero-3-phosphoglycerol (n-C18:1) + Phosphatidylglycerol (dioctadec-11-enoyl, n-C18:1) => Glycerophosphoglycerol + Acyl phosphatidylglycerol (n-C18:1) in the cytosol. Lysophospholipase L2 (acyltransferase, 2-acyl-glycerophosphoglycerol, n-C18:1), no gene assigned.
- CDP-1,2-dioctadec-11-enoylglycerol + ser-L => H+ + Phosphatidylserine (dioctadec-11-enoyl, n-C18:1) + CMP C9H12N3O8P in the cytosol. Phosphatidylserine syntase (n-C18:1) (EC 2.7.8.8), no gene assigned.
- H+ + Phosphatidylserine (dioctadec-11-enoyl, n-C18:1) => CO2 + Phosphatidylethanolamine (dioctadec-11-enoyl, n-C18:1) in the cytosol. Phosphatidylserine decarboxylase (n-C18:1) (EC 4.1.1.65), no gene assigned.
- CTP C9H12N3O14P3 + H+ + 1,2-ditetradec-7-enoyl-sn-glycerol 3-phosphate => CDP-1,2-ditetradec-7-enoylglycerol + Diphosphate in the cytosol. CDP-diacylglycerol synthetase (n-C14:1) (EC 2.7.7.41), no gene assigned.
- Sn-Glycero-3-phosphocholine + H2O => Choline C5H14NO + H+ + Glycerol 3-phosphate in the cytosol. Glycerophosphodiester phosphodiesterase (Glycerophosphocholine) (EC 3.1.4.2, 3.1.4.46), no gene assigned.
- Sn-Glycero-3-phosphocholine + H2O => Glycerol 3-phosphate + Choline C5H14NO + H+ in the periplasm. Glycerophosphodiester phosphodiesterase (Glycerophosphocholine) (EC 3.1.4.2, 3.1.4.46), no gene assigned.
- Sn-Glycero-3-phospho-1-inositol + H2O => Glycerol 3-phosphate + Myo-Inositol + H+ in the periplasm. Glycerophosphodiester phosphodiesterase (Glycerophosphoinositol) (EC 3.1.4.44), no gene assigned.
- 1-tetradec-7-enoyl-sn-glycerol 3-phosphate + H2O => Glycerol 3-phosphate + Tetradecenoate (n-C14:1) + H+ in the periplasm. Lysophospholipase L1 (2-acylglycerophosphotidate, n-C14:1) (periplasm) (EC 3.1.1.5), no gene assigned.
- 1-octadec-11-enoyl-sn-glycerol 3-phosphate + H2O => Octadecenoate (n-C18:1) + Glycerol 3-phosphate + H+ in the periplasm. Lysophospholipase L1 (2-acylglycerophosphotidate, n-C18:1) (periplasm), no gene assigned.
- 1-Acyl-sn-glycero-3-phosphoethanolamine (n-C14:0) + H2O => Tetradecanoate (n-C14:0) + H+ + Sn-Glycero-3-phosphoethanolamine in the periplasm. Lysophospholipase L1 (2-acylglycerophosphoethanolamine, n-C14:0) (periplasm), no gene assigned.
- 1-Acyl-sn-glycero-3-phosphoethanolamine (n-C16:0) + H2O => Hexadecanoate (n-C16:0) + H+ + Sn-Glycero-3-phosphoethanolamine in the periplasm. Lysophospholipase L1 (2-acylglycerophosphoethanolamine, n-C16:0) (periplasm), no gene assigned.
- 1-Acyl-sn-glycero-3-phosphoethanolamine (n-C18:0) + H2O => Octadecanoate (n-C18:0) + H+ + Sn-Glycero-3-phosphoethanolamine in the periplasm. Lysophospholipase L1 (2-acylglycerophosphoethanolamine, n-C18:0) (periplasm), no gene assigned.
- 1-Acyl-sn-glycero-3-phosphoglycerol (n-C14:0) + H2O => Tetradecanoate (n-C14:0) + H+ + Glycerophosphoglycerol in the periplasm. Lysophospholipase L1 (2-acylglycerophosphoglycerol, n-C14:0) (periplasm), no gene assigned.
- Glycerophosphoglycerol + H2O => Glycerol 3-phosphate + Glycerol + H+ in the periplasm. Glycerophosphodiester phosphodiesterase (Glycerophosphoglycerol) (EC 3.1.4.46), no gene assigned.
- 2 Phosphatidylglycerol (ditetradecanoyl, n-C14:0) <=> Glycerol + Cardiolipin (tetratetradecanoyl, n-C14:0) in the periplasm. Cardiolipin synthase (periplasmic, n-C14:0), no gene assigned.
- Cardiolipin (tetratetradecanoyl, n-C14:0) + H2O => Phosphatidylglycerol (ditetradecanoyl, n-C14:0) + 1,2-ditetradecanoyl-sn-glycerol 3-phosphate + H+ in the periplasm. Cardiolipin hydrolase (periplasm, n-C14:0), no gene assigned.
- H2O + 1,2-ditetradecanoyl-sn-glycerol 3-phosphate => Tetradecanoate (n-C14:0) + 2-tetradecanoyl-sn-glycerol 3-phosphate in the periplasm. Phospholipase A1 (phosphatidate, n-C14:0) (periplasm) (EC 3.1.1.32), no gene assigned.
- H2O + 1,2-ditetradecanoyl-sn-glycerol 3-phosphate => Tetradecanoate (n-C14:0) + 1-tetradecanoyl-sn-glycerol 3-phosphate + H+ in the periplasm. Phospholipase A2 (phosphatidate, n-C14:0) (periplasm) (EC 3.1.1.4), no gene assigned.
- H2O + Phosphatidylglycerol (ditetradecanoyl, n-C14:0) => 2-Acyl-sn-glycero-3-phosphoglycerol (n-C14:0) + Tetradecanoate (n-C14:0) + H+ in the periplasm. Phospholipase A1 (phosphatidylglycerol, n-C14:0) (periplasm), no gene assigned.
- 2 Phosphatidylglycerol (ditetradec-7-enoyl, n-C14:1) <=> Cardiolipin (tetratetradec-7-enoyl, n-C14:1) + Glycerol in the periplasm. Cardiolipin synthase (periplasmic, n-C14:1), no gene assigned.
- Cardiolipin (tetratetradec-7-enoyl, n-C14:1) + H2O => Phosphatidylglycerol (ditetradec-7-enoyl, n-C14:1) + 1,2-ditetradec-7-enoyl-sn-glycerol 3-phosphate + H+ in the periplasm. Cardiolipin hydrolase (periplasm, n-C14:1), no gene assigned.
- H2O + 1,2-ditetradec-7-enoyl-sn-glycerol 3-phosphate => Phosphate + 1,2-Diacyl-sn-glycerol (ditetradec-7-enoyl, n-C14:1) in the periplasm. Phosphatidate phosphatase (periplasmic, n-C14:1), no gene assigned.
- H2O + Phosphatidylglycerol (ditetradec-7-enoyl, n-C14:1) => 2-Acyl-sn-glycero-3-phosphoglycerol (n-C14:1) + Tetradecenoate (n-C14:1) + H+ in the periplasm. Phospholipase A1 (phosphatidylglycerol, n-C14:1) (periplasm), no gene assigned.
- 2 Phosphatidylglycerol (dioctadec-11-enoyl, n-C18:1) <=> Glycerol + Cardiolipin (tetraoctadec-11-enoyl, n-C18:1) in the periplasm. Cardiolipin synthase (periplasmic, n-C18:1), no gene assigned.
- Cardiolipin (tetraoctadec-11-enoyl, n-C18:1) + H2O => Phosphatidylglycerol (dioctadec-11-enoyl, n-C18:1) + 1,2-dioctadec-11-enoyl-sn-glycerol 3-phosphate + H+ in the periplasm. Cardiolipin hydrolase (periplasm, n-C18:1), no gene assigned.
- H2O + Phosphatidylglycerol (dioctadec-11-enoyl, n-C18:1) => Octadecenoate (n-C18:1) + H+ + 2-Acyl-sn-glycero-3-phosphoglycerol (n-C18:1) in the periplasm. Phospholipase A1 (phosphatidylglycerol, n-C18:1) (periplasm), no gene assigned.
- H2O + Phosphatidylglycerol (dioctadec-11-enoyl, n-C18:1) => Octadecenoate (n-C18:1) + H+ + 1-Acyl-sn-glycero-3-phosphoglycerol (n-C18:1) in the periplasm. Phospholipase A2 (phosphatidylglycerol, n-C18:1) (periplasm), no gene assigned.
- 1-Acyl-sn-glycero-3-phosphoglycerol (n-C18:1) + H2O => Octadecenoate (n-C18:1) + H+ + Glycerophosphoglycerol in the periplasm. Lysophospholipase L1 (2-acylglycerophosphoglycerol, n-C18:1) (periplasm), no gene assigned.
- 1-Acyl-sn-glycero-3-phosphoglycerol (n-C14:1) + H2O => Tetradecenoate (n-C14:1) + H+ + Glycerophosphoglycerol in the periplasm. Lysophospholipase L1 (2-acylglycerophosphoglycerol, n-C14:1) (periplasm), no gene assigned.
- 1-Acyl-sn-glycero-3-phosphoglycerol (n-C16:0) + H2O => Hexadecanoate (n-C16:0) + H+ + Glycerophosphoglycerol in the periplasm. Lysophospholipase L1 (2-acylglycerophosphoglycerol, n-C16:0) (periplasm), no gene assigned.
- 1-Acyl-sn-glycero-3-phosphoglycerol (n-C16:1) + H2O => Hexadecenoate (n-C16:1) + H+ + Glycerophosphoglycerol in the periplasm. Lysophospholipase L1 (2-acylglycerophosphoglycerol, n-C16:1) (periplasm), no gene assigned.
- 2-tetradec-7-enoyl-sn-glycerol 3-phosphate + H2O => 2 H+ + Tetradecenoate (n-C14:1) + Glycerol 3-phosphate in the cytosol. Lysophospholipase L2 (2-acylglycerophosphotidate, n-C14:1) (EC 3.1.1.5), no gene assigned.
- 2-hexadec-9-enoyl-sn-glycerol 3-phosphate + H2O => 2 H+ + Hexadecenoate (n-C16:1) + Glycerol 3-phosphate in the cytosol. Lysophospholipase L2 (2-acylglycerophosphotidate, n-C16:1), no gene assigned.
- 2-Acyl-sn-glycero-3-phosphoethanolamine (n-C16:1) + ATP C10H12N5O13P3 + Hexadecenoate (n-C16:1) => Phosphatidylethanolamine (dihexadec-9enoyl, n-C16:1) + Diphosphate + AMP C10H12N5O7P in the cytosol. 2-acyl-glycerophospho-ethanolamine acyltransferase (n-C16:1), no gene assigned.
- 2 S-Adenosyl-L-methionine + Phosphatidylethanolamine (dihexadec-9enoyl, n-C16:1) => 2 H+ + Cyclopropane phosphatidylethanolamine (dihexadec-9,10-cyclo-anoyl, n-C16:0 cyclo) + 2 S-Adenosyl-L-homocysteine in the cytosol. Cyclopropane fatty acid synthase (Phosphatidylethanolamine, n-C16:0) (EC 2.1.1.79), no gene assigned.
- 2-Acyl-sn-glycero-3-phosphoglycerol (n-C16:1) + ATP C10H12N5O13P3 + Hexadecenoate (n-C16:1) => Diphosphate + AMP C10H12N5O7P + Phosphatidylglycerol (dihexadec-9-enoyl, n-C16:1) in the cytosol. 2-acyl-glycerophospho-glycerol acyltransferase (n-C16:1), no gene assigned.
- 2-octadecanoyl-sn-glycerol 3-phosphate + H2O => 2 H+ + Octadecanoate (n-C18:0) + Glycerol 3-phosphate in the cytosol. Lysophospholipase L2 (2-acylglycerophosphotidate, n-C18:0) (EC 3.1.1.5), no gene assigned.
- 2-Acyl-sn-glycero-3-phosphoethanolamine (n-C18:0) + ATP C10H12N5O13P3 + Octadecanoate (n-C18:0) => Phosphatidylethanolamine (dioctadecanoyl, n-C18:0) + Diphosphate + AMP C10H12N5O7P in the cytosol. 2-acyl-glycerophospho-ethanolamine acyltransferase (n-C18:0) (EC 2.3.1.40), no gene assigned.
- 2-Acyl-sn-glycero-3-phosphoglycerol (n-C18:0) + ATP C10H12N5O13P3 + Octadecanoate (n-C18:0) => Phosphatidylglycerol (dioctadecanoyl, n-C18:0) + Diphosphate + AMP C10H12N5O7P in the cytosol. 2-acyl-glycerophospho-glycerol acyltransferase (n-C18:0), no gene assigned.
- 2-Acyl-sn-glycero-3-phosphoethanolamine (n-C14:0) + Phosphatidylglycerol (ditetradecanoyl, n-C14:0) => Sn-Glycero-3-phosphoethanolamine + Acyl phosphatidylglycerol (n-C14:0) in the cytosol. Lysophospholipase L2 (acyltransferase, 2-acyl-glycerophosphoethanolamine, n-C14:0), no gene assigned.
- 2-Acyl-sn-glycero-3-phosphoglycerol (n-C14:1) + Phosphatidylglycerol (ditetradec-7-enoyl, n-C14:1) => Glycerophosphoglycerol + Acyl phosphatidylglycerol (n-C14:1) in the cytosol. Lysophospholipase L2 (acyltransferase, 2-acyl-glycerophosphoglycerol, n-C14:1), no gene assigned.
- 2-Acyl-sn-glycero-3-phosphoethanolamine (n-C12:0) + H2O => Sn-Glycero-3-phosphoethanolamine + Dodecanoate (n-C12:0) + H+ in the cytosol. Lysophospholipase L2 (2-acylglycerophosphoethanolamine, n-C12:0), no gene assigned.
- 2-Acyl-sn-glycero-3-phosphoethanolamine (n-C12:0) + ATP C10H12N5O13P3 + Dodecanoate (n-C12:0) => Diphosphate + AMP C10H12N5O7P + Phosphatidylethanolamine (didodecanoyl, n-C12:0) in the cytosol. 2-acyl-glycerophospho-ethanolamine acyltransferase (n-C12:0), no gene assigned.
- 2-Acyl-sn-glycero-3-phosphoglycerol (n-C12:0) + ATP C10H12N5O13P3 + Dodecanoate (n-C12:0) => Phosphatidylglycerol (didodecanoyl, n-C12:0) + Diphosphate + AMP C10H12N5O7P in the cytosol. 2-acyl-glycerophospho-glycerol acyltransferase (n-C12:0), no gene assigned.
- 2-Acyl-sn-glycero-3-phosphoglycerol (n-C12:0) + Phosphatidylglycerol (didodecanoyl, n-C12:0) => Glycerophosphoglycerol + Acyl phosphatidylglycerol (n-C12:0) in the cytosol. Lysophospholipase L2 (acyltransferase, 2-acyl-glycerophosphoglycerol, n-C12:0), no gene assigned.
- 2-Acyl-sn-glycero-3-phosphoethanolamine (n-C14:1) + H2O => Sn-Glycero-3-phosphoethanolamine + H+ + Tetradecenoate (n-C14:1) in the cytosol. Lysophospholipase L2 (2-acylglycerophosphoethanolamine, n-C14:1), no gene assigned.
- 2-Acyl-sn-glycero-3-phosphoglycerol (n-C14:1) + H2O => H+ + Glycerophosphoglycerol + Tetradecenoate (n-C14:1) in the cytosol. Lysophospholipase L2 (2-acylglycerophosphoglycerol, n-C14:1), no gene assigned.
- 2-Acyl-sn-glycero-3-phosphoglycerol (n-C16:0) + H2O => H+ + Glycerophosphoglycerol + Hexadecanoate (n-C16:0) in the cytosol. Lysophospholipase L2 (2-acylglycerophosphoglycerol, n-C16:0), no gene assigned.
- 2-Acyl-sn-glycero-3-phosphoglycerol (n-C16:0) + ATP C10H12N5O13P3 + Hexadecanoate (n-C16:0) => Phosphatidylglycerol (dihexadecanoyl, n-C16:0) + Diphosphate + AMP C10H12N5O7P in the cytosol. 2-acyl-glycerophospho-glycerol acyltransferase (n-C16:0), no gene assigned.
- 2-Acyl-sn-glycero-3-phosphoethanolamine (n-C16:0) + Phosphatidylglycerol (dihexadecanoyl, n-C16:0) => Sn-Glycero-3-phosphoethanolamine + Acyl phosphatidylglycerol (n-C16:0) in the cytosol. Lysophospholipase L2 (acyltransferase, 2-acyl-glycerophosphoethanolamine, n-C16:0), no gene assigned.
- 2-Acyl-sn-glycero-3-phosphoglycerol (n-C18:0) + H2O => H+ + Octadecanoate (n-C18:0) + Glycerophosphoglycerol in the cytosol. Lysophospholipase L2 (2-acylglycerophosphoglycerol, n-C18:0), no gene assigned.
- H2O + Phosphatidylglycerophosphate (didodecanoyl, n-C12:0) => Phosphatidylglycerol (didodecanoyl, n-C12:0) + Phosphate in the periplasm. Phosphatidylglycerol phosphate phosphatase (periplasm, n-C14:0) (EC 3.1.3.27), no gene assigned.
- H2O + Phosphatidylglycerophosphate (dihexadec-9-enoyl, n-C16:1) => Phosphatidylglycerol (dihexadec-9-enoyl, n-C16:1) + Phosphate in the periplasm. Phosphatidylglycerol phosphate phosphatase (periplasm, n-C16:1) (EC 3.1.3.27), no gene assigned.
- H2O + Phosphatidylglycerol (dihexadec-9-enoyl, n-C16:1) => 2-Acyl-sn-glycero-3-phosphoglycerol (n-C16:1) + Hexadecenoate (n-C16:1) + H+ in the periplasm. Phospholipase A1 (phosphatidylglycerol, n-C16:1) (periplasm), no gene assigned.
- H2O + Phosphatidylglycerophosphate (dioctadecanoyl, n-C18:0) => Phosphate + Phosphatidylglycerol (dioctadecanoyl, n-C18:0) in the periplasm. Phosphatidylglycerol phosphate phosphatase (periplasm, n-C18:0) (EC 3.1.3.27), no gene assigned.
- H2O + Phosphatidylglycerol (dioctadecanoyl, n-C18:0) => 1-Acyl-sn-glycero-3-phosphoglycerol (n-C18:0) + Octadecanoate (n-C18:0) + H+ in the periplasm. Phospholipase A2 (phosphatidylglycerol, n-C18:0) (periplasm), no gene assigned.
- H2O + Phosphatidylglycerophosphate (dioctadec-11-enoyl, n-C18:1) => Phosphatidylglycerol (dioctadec-11-enoyl, n-C18:1) + Phosphate in the periplasm. Phosphatidylglycerol phosphate phosphatase (periplasm, n-C18:1) (EC 3.1.3.27), no gene assigned.
- H2O + 1,2-dioctadecanoyl-sn-glycerol 3-phosphate => 2-octadecanoyl-sn-glycerol 3-phosphate + Octadecanoate (n-C18:0) in the periplasm. Phospholipase A1 (phosphatidate, n-C18:0) (periplasm) (EC 3.1.1.32), no gene assigned.
- H2O + Phosphatidylethanolamine (didodecanoyl, n-C12:0) => Dodecanoate (n-C12:0) + 2-Acyl-sn-glycero-3-phosphoethanolamine (n-C12:0) + H+ in the periplasm. Phospholipase A1 (phosphatidylethanolamine, n-C12:0) (periplasm), no gene assigned.
- H2O + Phosphatidylethanolamine (ditetradecanoyl, n-C14:0) => Tetradecanoate (n-C14:0) + 2-Acyl-sn-glycero-3-phosphoethanolamine (n-C14:0) + H+ in the periplasm. Phospholipase A1 (phosphatidylethanolamine, n-C14:0) (periplasm), no gene assigned.
- H2O + Phosphatidylethanolamine (ditetradec-7-enoyl, n-C14:1) => Tetradecenoate (n-C14:1) + 2-Acyl-sn-glycero-3-phosphoethanolamine (n-C14:1) + H+ in the periplasm. Phospholipase A1 (phosphatidylethanolamine, n-C14:1) (periplasm), no gene assigned.
- H2O + Phosphatidylethanolamine (dihexadecanoyl, n-C16:0) => 2-Acyl-sn-glycero-3-phosphoethanolamine (n-C16:0) + Hexadecanoate (n-C16:0) + H+ in the periplasm. Phospholipase A1 (phosphatidylethanolamine, n-C16:0) (periplasm) (EC 3.1.1.32), no gene assigned.
- H2O + Phosphatidylethanolamine (dihexadec-9enoyl, n-C16:1) => 2-Acyl-sn-glycero-3-phosphoethanolamine (n-C16:1) + Hexadecenoate (n-C16:1) + H+ in the periplasm. Phospholipase A1 (phosphatidylethanolamine, n-C16:1) (periplasm), no gene assigned.
- H2O + Phosphatidylethanolamine (dioctadecanoyl, n-C18:0) => 2-Acyl-sn-glycero-3-phosphoethanolamine (n-C18:0) + Octadecanoate (n-C18:0) + H+ in the periplasm. Phospholipase A1 (phosphatidylethanolamine, n-C18:0) (periplasm) (EC 3.1.1.32), no gene assigned.
- H2O + 1,2-dihexadec-9-enoyl-sn-glycerol 3-phosphate => 1-hexadec-9-enoyl-sn-glycerol 3-phosphate + Hexadecenoate (n-C16:1) + H+ in the periplasm. Phospholipase A2 (phosphatidate, n-C16:1) (periplasm), no gene assigned.
- 1-hexadec-9-enoyl-sn-glycerol 3-phosphate + H2O => Glycerol 3-phosphate + Hexadecenoate (n-C16:1) + H+ in the periplasm. Lysophospholipase L1 (2-acylglycerophosphotidate, n-C16:1) (periplasm), no gene assigned.
- H2O + Phosphatidylethanolamine (didodecanoyl, n-C12:0) => Dodecanoate (n-C12:0) + 1-Acyl-sn-glycero-3-phosphoethanolamine (n-C12:0) + H+ in the periplasm. Phospholipase A2 (phosphatidylethanolamine, n-C12:0) (periplasm), no gene assigned.
- 1-Acyl-sn-glycero-3-phosphoethanolamine (n-C12:0) + H2O => Dodecanoate (n-C12:0) + H+ + Sn-Glycero-3-phosphoethanolamine in the periplasm. Lysophospholipase L1 (2-acylglycerophosphoethanolamine, n-C12:0) (periplasm), no gene assigned.
- H2O + Phosphatidylethanolamine (ditetradec-7-enoyl, n-C14:1) => 1-Acyl-sn-glycero-3-phosphoethanolamine (n-C14:1) + Tetradecenoate (n-C14:1) + H+ in the periplasm. Phospholipase A2 (phosphatidylethanolamine, n-C14:1) (periplasm), no gene assigned.
- 1-Acyl-sn-glycero-3-phosphoethanolamine (n-C14:1) + H2O => Tetradecenoate (n-C14:1) + H+ + Sn-Glycero-3-phosphoethanolamine in the periplasm. Lysophospholipase L1 (2-acylglycerophosphoethanolamine, n-C14:1) (periplasm), no gene assigned.
- H2O + Phosphatidylethanolamine (dihexadec-9enoyl, n-C16:1) => 1-Acyl-sn-glycero-3-phosphoethanolamine (n-C16:1) + Hexadecenoate (n-C16:1) + H+ in the periplasm. Phospholipase A2 (phosphatidylethanolamine, n-C16:1) (periplasm), no gene assigned.
- 1-Acyl-sn-glycero-3-phosphoethanolamine (n-C16:1) + H2O => Hexadecenoate (n-C16:1) + H+ + Sn-Glycero-3-phosphoethanolamine in the periplasm. Lysophospholipase L1 (2-acylglycerophosphoethanolamine, n-C16:1) (periplasm), no gene assigned.
- H2O + Phosphatidylethanolamine (dioctadec-11-enoyl, n-C18:1) => Octadecenoate (n-C18:1) + 1-Acyl-sn-glycero-3-phosphoethanolamine (n-C18:1) + H+ in the periplasm. Phospholipase A2 (phosphatidylethanolamine, n-C18:1) (periplasm), no gene assigned.
- 1-Acyl-sn-glycero-3-phosphoethanolamine (n-C18:1) + H2O => Octadecenoate (n-C18:1) + H+ + Sn-Glycero-3-phosphoethanolamine in the periplasm. Lysophospholipase L1 (2-acylglycerophosphoethanolamine, n-C18:1) (periplasm), no gene assigned.
- H+ + Phosphatidylserine (ditetradec-7-enoyl, n-C14:1) => CO2 + Phosphatidylethanolamine (ditetradec-7-enoyl, n-C14:1) in the cytosol. Phosphatidylserine decarboxylase (n-C14:1), no gene assigned.
- H+ + Phosphatidylserine (dihexadecanoyl, n-C16:0) => CO2 + Phosphatidylethanolamine (dihexadecanoyl, n-C16:0) in the cytosol. Phosphatidylserine decarboxylase (n-C16:0) (EC 4.1.1.65), no gene assigned.
- H+ + Phosphatidylserine (dioctadecanoyl, n-C18:0) => CO2 + Phosphatidylethanolamine (dioctadecanoyl, n-C18:0) in the cytosol. Phosphatidylserine decarboxylase (n-C18:0) (EC 4.1.1.65), no gene assigned.
- CDP-1,2-didodecanoylglycerol + ser-L => H+ + Phosphatidylserine (didodecanoyl, n-C12:0) + CMP C9H12N3O8P in the cytosol. Phosphatidylserine syntase (n-C12:0) (EC 2.7.8.8), no gene assigned.
- CDP-1,2-ditetradecanoylglycerol + H2O => 1,2-ditetradecanoyl-sn-glycerol 3-phosphate + 2 H+ + CMP C9H12N3O8P in the cytosol. CDP-Diacylglycerol pyrophostatase (n-C14:0) (EC 3.6.1.26), no gene assigned.
- CTP C9H12N3O14P3 + H+ + 1,2-ditetradecanoyl-sn-glycerol 3-phosphate => CDP-1,2-ditetradecanoylglycerol + Diphosphate in the cytosol. CDP-diacylglycerol synthetase (n-C14:0) (EC 2.7.7.41), no gene assigned.
- CDP-1,2-ditetradecanoylglycerol + ser-L => H+ + Phosphatidylserine (ditetradecanoyl, n-C14:0) + CMP C9H12N3O8P in the cytosol. Phosphatidylserine syntase (n-C14:0), no gene assigned.
- H+ + Phosphatidylserine (ditetradecanoyl, n-C14:0) => CO2 + Phosphatidylethanolamine (ditetradecanoyl, n-C14:0) in the cytosol. Phosphatidylserine decarboxylase (n-C14:0), no gene assigned.
- H2O + 1,2-ditetradecanoyl-sn-glycerol 3-phosphate => 1,2-Diacyl-sn-glycerol (ditetradecanoyl, n-C14:0) + Phosphate in the cytosol. Phosphatidate phosphatase (n-C14:0), no gene assigned.
- 1,2-Diacyl-sn-glycerol (ditetradecanoyl, n-C14:0) + ATP C10H12N5O13P3 => 1,2-ditetradecanoyl-sn-glycerol 3-phosphate + ADP C10H12N5O10P2 + H+ in the cytosol. Diacylglycerol kinase (n-C14:0), no gene assigned.
- CDP-1,2-dihexadec-9-enoylglycerol + H2O => 2 H+ + 1,2-dihexadec-9-enoyl-sn-glycerol 3-phosphate + CMP C9H12N3O8P in the cytosol. CDP-Diacylglycerol pyrophostatase (n-C16:1) (EC 3.6.1.26), no gene assigned.
- CTP C9H12N3O14P3 + H+ + 1,2-dihexadec-9-enoyl-sn-glycerol 3-phosphate => CDP-1,2-dihexadec-9-enoylglycerol + Diphosphate in the cytosol. CDP-diacylglycerol synthetase (n-C16:1) (EC 2.7.7.41), no gene assigned.
- CDP-1,2-dihexadec-9-enoylglycerol + ser-L => H+ + Phosphatidylserine (dihexadec-9-enoyl, n-C16:1) + CMP C9H12N3O8P in the cytosol. Phosphatidylserine syntase (n-C16:1) (EC 2.7.8.8), no gene assigned.
- H+ + Phosphatidylserine (dihexadec-9-enoyl, n-C16:1) => CO2 + Phosphatidylethanolamine (dihexadec-9enoyl, n-C16:1) in the cytosol. Phosphatidylserine decarboxylase (n-C16:1) (EC 4.1.1.65), no gene assigned.
- H2O + 1,2-dihexadec-9-enoyl-sn-glycerol 3-phosphate => 1,2-Diacyl-sn-glycerol (dihexadec-9-enoyl, n-C16:1) + Phosphate in the cytosol. Phosphatidate phosphatase (n-C16:1), no gene assigned.